Peptidoglycan biosynthesis in Agrobacterium tumefaciens (strain C58 / ATCC 33970)
Subsystem of Path2Models BMID000000140765, a genome-scale metabolic model of Agrobacterium tumefaciens (strain C58 / ATCC 33970). It holds 14 reactions and 11 genes.
The model assigns no subsystems; reactions are grouped by the KEGG pathway of their KEGG reaction, so a group may be only a fragment of its pathway. Arrows are two-way because the pipeline did not curate directions.

1. UDP-N-acetylmuramoyl-L-alanyl-D-glutamyl-meso-2,6-diaminoheptanedioate:D-alanyl-D-alanine ligase(ADP-forming) (MNXR5251_i), EC 6.3.2.10, 6.3.2.15
   H(+) + UDP-N-acetylmuramoyl-L-alanyl-D-glutamyl-6-carboxy-L-lysyl-D-alanyl-D-alanine + ADP + phosphate ⇌ UDP-N-acetylmuramoyl-L-alanyl-D-gamma-glutamyl-meso-2,6-diaminoheptanedioate(4-) + ATP + D-alanyl-D-alanine  (intracellular)
   Genes: ATU_RS10245 [Atu2098]

2. D-alanine:D-alanine ligase (ADP-forming) (MNXR614_i), EC 6.3.2.4
   H(+) + D-alanyl-D-alanine + ADP + phosphate ⇌ 2 D-alanine zwitterion + ATP  (intracellular)
   Genes: ATU_RS10200 [Atu2089]

3. UDP-N-acetylmuramoyl-L-alanyl-D-glutamyl-L-lysine:alanyl-D-alanine ligase (ADP-forming) (MNXR56012_i), EC 6.3.2.10
   H(+) + ADP + UDP-N-acetyl-alpha-D-muramoyl-L-alanyl-gamma-D-glutamyl-L-lysyl-D-alanyl-D-alanine + phosphate ⇌ ATP + D-alanyl-D-alanine + UDP-N-acetylmuramoyl-L-alanyl-D-gamma-glutamyl-L-lysine(3-)  (intracellular)
   Genes: ATU_RS10245 [Atu2098]

4. UDP-N-acetylmuramoyl-L-alanyl-D-glutamate:(L)-meso-2,6-diaminoheptanedioate gamma-ligase (ADP-forming) (MNXR5186_i), EC 6.3.2.13
   H(+) + UDP-N-acetylmuramoyl-L-alanyl-D-gamma-glutamyl-meso-2,6-diaminoheptanedioate(4-) + ADP + phosphate ⇌ ATP + meso-2,6-diaminopimelic acid dizwitterion + UDP-N-acetylmuramoyl-L-alanyl-D-glutamate(4-)  (intracellular)
   Genes: ATU_RS10250 [Atu2099]

5. UDP-N-acetylmuramoyl-L-alanine:D-glutamate ligase(ADP-forming) (MNXR5205_i), EC 6.3.2.9
   H(+) + ADP + phosphate + UDP-N-acetylmuramoyl-L-alanyl-D-glutamate(4-) ⇌ UDP-N-acetylmuramoyl-L-alaninate(3-) + ATP + D-glutamate  (intracellular)
   Genes: murD [Atu2096]

6. UDP-N-acetylmuramate:L-alanine ligase (ADP-forming) (MNXR55986_i), EC 6.3.2.8
   H(+) + UDP-N-acetylmuramoyl-L-alaninate(3-) + ADP + phosphate ⇌ ATP + L-alanine zwitterion + UDP-N-acetyl-alpha-D-muramate  (intracellular)
   Genes: murC [Atu2093]

7. UDP-N-acetylmuramate:NADP+ oxidoreductase (MNXR56251_i), EC 1.1.1.158
   H(+) + NADH(2-) + UDP-N-acetyl-3-O-(1-carboxylatovinyl)-alpha-D-glucosamine ⇌ UDP-N-acetyl-alpha-D-muramate + NAD(+)  (intracellular)
   Genes: murB [Atu2092]

8. UDP-N-acetylmuramate:NADP+ oxidoreductase (MNXR55988_i), EC 1.1.1.158
   H(+) + UDP-N-acetyl-3-O-(1-carboxylatovinyl)-alpha-D-glucosamine + NADPH ⇌ NADP(+) + UDP-N-acetyl-alpha-D-muramate  (intracellular)
   Genes: murB [Atu2092]

9. undecaprenyl-diphosphate phosphohydrolase (MNXR56541_i), EC 3.6.1.27
   H2O + Undecaprenyl diphosphate ⇌ H(+) + ditrans,octacis-undecaprenyl phosphate + phosphate  (intracellular)
   Genes: ATU_RS01410 [Atu0294] or ATU_RS04955 [Atu0998]

10. UDPMurAc(oyl-L-Ala-D-gamma-Glu-L-Lys-D-Ala-D-Ala):undecaprenyl-phosphate phospho-N-acetylmuramoyl-pentapeptide-transferase (MNXR59903_i), EC 2.7.8.13
   undecaprenyldiphosphonato-N-acetylmuramoyl-L-alanyl-D-gamma-glutamyl-L-lysyl-D-alanyl-D-alanine + UMP(2-) ⇌ UDP-N-acetyl-alpha-D-muramoyl-L-alanyl-gamma-D-glutamyl-L-lysyl-D-alanyl-D-alanine + ditrans,octacis-undecaprenyl phosphate  (intracellular)
   Genes: mraY [Atu2097]

11. UDP-N-acetylmuramoyl-L-alanyl-gamma-D-glutamyl-meso-2,6-diaminopimeloyl-D-alanyl-D-alanine:undecaprenyl-phosphate phospho-N-acetylmuramoyl-pentapeptide-transferase (MNXR36199_i), EC 2.7.8.13
   UDP-N-acetylmuramoyl-L-alanyl-D-glutamyl-6-carboxy-L-lysyl-D-alanyl-D-alanine + ditrans,octacis-undecaprenyl phosphate ⇌ N-acetylmuramoyl-L-alanyl-D-glutamyl-meso-2,6-diaminopimelyl-D-alanyl-D-alanine-diphosphoundecaprenol + UMP(2-)  (intracellular)
   Genes: mraY [Atu2097]

12. UDP-N-acetyl-D-glucosamine:undecaprenyl-diphospho-N-acetylmuramoyl-L-alanyl-gamma-D-glutamyl-meso-2,6-diaminopimeloyl-D-alanyl-D-alanine 4-beta-N-acetylglucosaminlytransferase (MNXR55985_i), EC 2.4.1.227
   H(+) + N-acetylmuramoyl-L-alanyl-D-glutamyl-meso-2,6-diaminopimelyl-D-alanyl-D-alanine-diphosphoundecaprenyl-N-acetylglucosamine + UDP ⇌ N-acetylmuramoyl-L-alanyl-D-glutamyl-meso-2,6-diaminopimelyl-D-alanyl-D-alanine-diphosphoundecaprenol + UDP-N-acetyl-alpha-D-glucosamine(2-)  (intracellular)
   Genes: murG [Atu2094]

13. Phosphoenolpyruvate:UDP-N-acetyl-D-glucosamine 1-carboxyvinyl-transferase (MNXR55980_i), EC 2.5.1.7
   UDP-N-acetyl-alpha-D-glucosamine(2-) + phosphoenolpyruvate ⇌ UDP-N-acetyl-3-O-(1-carboxylatovinyl)-alpha-D-glucosamine + phosphate  (intracellular)
   Genes: murA [Atu0539]

14. UDP-N-acetyl-D-glucosamine:N-acetyl-alpha-D-muramyl(oyl-L-Ala-gamma-D-Glu-L-Lys-D-Ala-D-Ala)-diphosphoundecaprenol 4-beta-N-acetylglucosaminlytransferase (MNXR55984_i), EC 2.4.1.227
   H(+) + undecaprenyldiphosphonato-N-acetyl-(N-acetylglucosaminyl)muramoyl-L-alanyl-gamma-D-glutamyl-L-lysyl-D-alanyl-D-alanine + UDP ⇌ undecaprenyldiphosphonato-N-acetylmuramoyl-L-alanyl-D-gamma-glutamyl-L-lysyl-D-alanyl-D-alanine + UDP-N-acetyl-alpha-D-glucosamine(2-)  (intracellular)
   Genes: murG [Atu2094]